One subsystem of AGORA2 Streptococcus mutans NV1996, a genome-scale metabolic model of Streptococcus mutans NV1996, version 2.01: 27 reactions and 27 genes.

reaction | equation | compartment | EC | gene rule | PMID
4-amino-4-deoxychorismate synthase | chorismate + L-glutamine → 4-amino-4-deoxychorismate + L-glutamate | cytosol | 2.6.1.85 | SMU77_RS02625 or SMU77_RS02625 or WP_002351332.1 | -
4-aminobenzoate synthase | 4-amino-4-deoxychorismate → 4-Aminobenzoate + H+ + Pyruvate | cytosol | 4.1.3.38 | WP_002265745.1 | -
dihydropteroate synthase | 2-Amino-4-hydroxy-6-hydroxymethyl-7,8-dihydropteridine + 4-Aminobenzoate → Dihydropteroate + H2O | cytosol | 2.5.1.15 | (SMU77_RS08225 or WP_002290922.1) or WP_002291300.1 | -
dihydrofolate synthase | ATP + Dihydropteroate + L-glutamate → ADP + 7,8-Dihydrofolate + H+ + phosphate | cytosol | 6.3.2.12 | (SMU77_RS04480 or SMU77_RS08215) and (SMU77_RS08215 or SMU77_RS04480) | -
dihydrofolate reductase | 7,8-Dihydrofolate + NADP+ ⇌ Folate + NADPH | cytosol | 1.5.1.3 | SMU77_RS08135 or I6L88_RS04590 | -
Dihydrofolate Reductase | 7,8-Dihydrofolate + H+ + NADPH ⇌ NADP+ + 5,6,7,8-Tetrahydrofolate | cytosol | 1.5.1.3 | I6L88_RS04590 or SMU77_RS08135 | -
5-Formyltetrahydrofolate:L-glutamate N-formiminotransferase | 5-formyltetrahydrofolate(2-) + L-glutamate ⇌ H+ + N-Formyl-L-glutamate + 5,6,7,8-Tetrahydrofolate | cytosol | - | WP_002291124.1 or SMU77_RS06700 | -
TetrahydrofolateL-glutamate gamma-ligase (ADP-forming) | ATP + L-glutamate + 5,6,7,8-Tetrahydrofolate → ADP + H+ + phosphate + Tetrahydrofolyl-[Glu](2) | cytosol | 6.3.2.17 | (SMU77_RS08215 or SMU77_RS04480) and (SMU77_RS08215 or SMU77_RS04480) | -
Formate-Tetrahydrofolate Ligase | ATP + Formate + 5,6,7,8-Tetrahydrofolate → 10-Formyltetrahydrofolate + ADP + phosphate | cytosol | 6.3.2.17 | WP_002271456.1 or SMU77_RS08545 | -
Folylpolyglutamate Synthetase (10Fthf) | 10-Formyltetrahydrofolate + ATP + 4 L-glutamate → 10-formyltetrahydrofolate-[Glu](5) + ADP + 3 H2O + H+ + phosphate | cytosol | 6.3.2.17 | (SMU77_RS04480 or SMU77_RS08215) and (SMU77_RS08215 or SMU77_RS04480) | -
Methenyltetrahydrofolate Cyclohydrolase | H2O + 5,10-Methenyltetrahydrofolate ⇌ 10-Formyltetrahydrofolate + H+ | cytosol | 3.5.4.9 | (SMU77_RS08545 or WP_002271456.1) or (SMU77_RS00255 and SMU77_RS00255) | -
Glutamate formiminotransferase (EC 2.1.2.5) @ Glutamate formyltransferase | 5-Formiminotetrahydrofolate + L-glutamate ⇌ N-Formimidoyl-L-glutamate + H+ + 5,6,7,8-Tetrahydrofolate | cytosol | 2.1.2.5 | WP_002291124.1 or SMU77_RS06700 | -
Glycine Cleavage System | Glycine + NAD+ + 5,6,7,8-Tetrahydrofolate → CO2 + 5,10-Methylenetetrahydrofolate + NADH + Ammonium | cytosol | 2.1.2.10 | WP_002290816.1 or SMU77_RS08610 | -
methylenetetrahydrofolate reductase NADPH2 | 5-Methyltetrahydrofolate + NADP+ ⇌ 2 H+ + 5,10-Methylenetetrahydrofolate + NADPH | cytosol | 1.5.1.20 | SMU77_RS01860 | -
Methylenetetrahydrofolate Dehydrogenase (NADP) | 5,10-Methylenetetrahydrofolate + NADP+ ⇌ 5,10-Methenyltetrahydrofolate + NADPH | cytosol | 1.5.1.5 | SMU77_RS00255 and SMU77_RS00255 | -
aminomethyltransferase | 5-formyltetrahydrofolate(2-) + H+ ⇌ H2O + 5,10-Methenyltetrahydrofolate | cytosol | - | WP_002290816.1 or SMU77_RS08610 | -
rxn03005 | N2-Formyl-N1-(5-phospho-D-ribosyl)glycinamide + 2 H+ + 5,6,7,8-Tetrahydrofolate ⇌ N1-(5-Phospho-D-ribosyl)glycinamide + H2O + 5,10-Methenyltetrahydrofolate | cytosol | - | WP_002290816.1 or SMU77_RS08610 | -
dihydropteroate synthase | 2-Amino-4-hydroxy-6-hydroxymethyl-7,8-dihydropteridine diphosphate + 4-Aminobenzoate → Dihydropteroate + Diphosphate | cytosol | 2.5.1.15 | (SMU77_RS08225 or WP_002290922.1) or WP_002291300.1 | -
alkaline phosphatase (Dihydroneopterin) | 7,8-dihydroneopterin 3-triphosphate(4-) + 3 H2O → Dihydroneopterin + 2 H+ + 3 phosphate | cytosol | 3.1.3.1 | I6L88_RS05345 | -
dihydroneopterin aldolase | Dihydroneopterin → 2-Amino-4-hydroxy-6-hydroxymethyl-7,8-dihydropteridine + glycolaldehyde | cytosol | 4.1.2.25 | WP_002290920.1 or SMU77_RS08230 | -
2-amino-4-hydroxy-6-hydroxymethyldihydropteridine diphosphokinase | 2-Amino-4-hydroxy-6-hydroxymethyl-7,8-dihydropteridine + ATP → 2-Amino-4-hydroxy-6-hydroxymethyl-7,8-dihydropteridine diphosphate + AMP + H+ | cytosol | 2.7.6.3 | SMU77_RS08235 | -
Meso-diaminopimelate D-dehydrogenase | meso-2,6-Diaminoheptanedioate + H2O + NADP+ ⇌ H+ + L-2-Amino-6-oxopimelate + NADPH + Ammonium | cytosol | 1.4.1.16 | WP_002291792.1 | -
5-Formethyltetrahydrofolate Cyclo-Ligase | 5-formyltetrahydrofolate(2-) + ATP → ADP + 5,10-Methenyltetrahydrofolate + phosphate | cytosol | 6.3.3.2 | (SMU77_RS06150 or I6L88_RS07430) or WP_002291577.1 | -
GTP 7, 8-8, 9-Dihydrolase | GTP + H2O → Formamidopyrimidine nucleoside triphosphate | cytosol | 3.5.4.16 | SMU77_RS08220 | -
Formamidopyrimidine Nucleoside Triphosphate 7, 8-8, 9-Dihydrolase | Formamidopyrimidine nucleoside triphosphate + H2O → 2,5-Diaminopyrimidine nucleoside triphosphate + Formate + H+ | cytosol | 3.5.4.16 | SMU77_RS08220 | -
GTP 7, 8-8, 9-Dihydrolase | 2,5-Diaminopyrimidine nucleoside triphosphate → 2,5-Diamino-6-(5-triphosphoryl-3,4-trihydroxy-2-oxopentyl)- amino-4-oxopyrimidine | cytosol | 3.5.4.16 | SMU77_RS08220 | -
2-Amino-4-Hydroxy-6- (Erythro-1, 2, 3-Trihydroxypropyl) Dihydropteridine Triphosphate 7, 8-8, 9-Dihydrolase | 7,8-dihydroneopterin 3-triphosphate(4-) + H2O → 2,5-Diamino-6-(5-triphosphoryl-3,4-trihydroxy-2-oxopentyl)- amino-4-oxopyrimidine | cytosol | 3.5.4.16 | SMU77_RS08220 | -

Subsystem: Folate metabolism